One subsystem of bigg_universe (cdanielmachado/carveme), a genome-scale metabolic model of an organism or community that the file does not name: 11 reactions.
The model file names no subsystems; reactions are grouped by the subsystem or pathway that their identifiers have in BiGG, VMH, KEGG or MetaCyc, so a group may be only a fragment of its pathway.

1. Cytoplasm2glycosome,13dpg
   3-Phospho-D-glyceroyl phosphate [peroxisome/glyoxysome] <-> 3-Phospho-D-glyceroyl phosphate [cytosol]

2. 3-Phospho-D-glycerate transport, glycosome to cytosol
   3-Phospho-D-glycerate [peroxisome/glyoxysome] <-> 3-Phospho-D-glycerate [cytosol]

3. Cytoplasm2glycosome,glucose
   A DASH D DASH glucose c [cytosol] <-> A DASH D DASH glucose c [peroxisome/glyoxysome]

4. Cytoplasm2glycosome,glucose
   B DASH D DASH glucose c [cytosol] <-> B DASH D DASH glucose c [peroxisome/glyoxysome]

5. Cytoplasm2glycosome,dhap,glyc3p
   Dihydroxyacetone phosphate [peroxisome/glyoxysome] + Glycerol 3-phosphate [cytosol] <-> Dihydroxyacetone phosphate [cytosol] + Glycerol 3-phosphate [peroxisome/glyoxysome]

6. Cytoplasm2glycosome,glyc
   Glycerol [cytosol] <-> Glycerol [peroxisome/glyoxysome]

7. Transport reaction for malate
   L-Malate [peroxisome/glyoxysome] <-> L-Malate [cytosol]

8. Cytoplasm2glycosome,pep
   Phosphoenolpyruvate [cytosol] <-> Phosphoenolpyruvate [peroxisome/glyoxysome]

9. Phosphate transporter, peroxisome
   Phosphate [cytosol] <-> Phosphate [peroxisome/glyoxysome]

10. Pyruvate transport out of peroxisome into the cytosol
   Pyruvate [peroxisome/glyoxysome] <-> Pyruvate [cytosol]

11. Succinate transporter, peroxisome
   Succinate [cytosol] <-> Succinate [peroxisome/glyoxysome]

Subsystem: Transport, Glycosomal